Pathway: Fatty acid degradation - Synechocystis sp. LKSZ1
KEGG pathway syns00071
Organism: Synechocystis sp. LKSZ1 (Prokaryotes > Bacteria > Cyanobacteriota > Synechocystis)
The steps and any description are KEGG's general ones. This genome's genes are matched to them by orthology.
Only part of this genome's gene assignments is listed here.
Class: Metabolism > Lipid metabolism

[Reactions]
Hexadecanoic acid <=> Palmitoyl-CoA. ATP + Hexadecanoic acid + CoA <=> AMP + Palmitoyl-CoA + Diphosphate (R01280, EC 6.2.1.3). Catalysed by long-chain-fatty-acid---CoA ligase: fadD (OLK001_27700).

[Modules complete in this genome]
beta-Oxidation, acyl-CoA synthesis (M00086)
